Pathway: Terpenoid backbone biosynthesis - Helicobacter pylori OK113
KEGG pathway hpyo00900
Organism: Helicobacter pylori OK113 (Prokaryotes > Bacteria > Campylobacterota > Helicobacter)
Derived from the reference map by orthology, which does not show that the pathway is active here.
Class: Metabolism > Metabolism of terpenoids and polyketides

C5 isoprenoid biosynthesis, non-mevalonate pathway (module M00096, partly present)
1) D-Glyceraldehyde 3-phosphate + Pyruvate <=> 1-Deoxy-D-xylulose 5-phosphate. Pyruvate + D-Glyceraldehyde 3-phosphate <=> 1-Deoxy-D-xylulose 5-phosphate + CO2 (R05636, EC 2.2.1.7). Catalysed by 1-deoxy-D-xylulose-5-phosphate synthase: dxs (HPOK113_0358).
2) 1-Deoxy-D-xylulose 5-phosphate => 2-C-Methyl-D-erythritol 4-phosphate. 2-C-Methyl-D-erythritol 4-phosphate + NADP+ <=> 1-Deoxy-D-xylulose 5-phosphate + NADPH + H+ (R05688, EC 1.1.1.267). Catalysed by 1-deoxy-D-xylulose-5-phosphate reductoisomerase: dxr (HPOK113_0227).
3) 2-C-Methyl-D-erythritol 4-phosphate => 4-(Cytidine 5'-diphospho)-2-C-methyl-D-erythritol. 2-C-Methyl-D-erythritol 4-phosphate + CTP <=> 4-(Cytidine 5'-diphospho)-2-C-methyl-D-erythritol + Diphosphate (R05633, EC 2.7.7.60). Catalysed by 2-C-methyl-D-erythritol 4-phosphate cytidylyltransferase / 2-C-methyl-D-erythritol 2,4-cyclodiphosphate synthase: ispDF (HPOK113_0435).
4) 4-(Cytidine 5'-diphospho)-2-C-methyl-D-erythritol => 2-Phospho-4-(cytidine 5'-diphospho)-2-C-methyl-D-erythritol. 4-(Cytidine 5'-diphospho)-2-C-methyl-D-erythritol + ATP <=> 2-Phospho-4-(cytidine 5'-diphospho)-2-C-methyl-D-erythritol + ADP (R05634, EC 2.7.1.148). Catalysed by 4-diphosphocytidyl-2-C-methyl-D-erythritol kinase: HPOK113_1356.
5) 2-Phospho-4-(cytidine 5'-diphospho)-2-C-methyl-D-erythritol => 2-C-Methyl-D-erythritol 2,4-cyclodiphosphate. 2-Phospho-4-(cytidine 5'-diphospho)-2-C-methyl-D-erythritol <=> 2-C-Methyl-D-erythritol 2,4-cyclodiphosphate + CMP (R05637, EC 4.6.1.12). Catalysed by 2-C-methyl-D-erythritol 4-phosphate cytidylyltransferase / 2-C-methyl-D-erythritol 2,4-cyclodiphosphate synthase: ispDF.
6) 2-C-Methyl-D-erythritol 2,4-cyclodiphosphate => 1-Hydroxy-2-methyl-2-butenyl 4-diphosphate. 2-C-Methyl-D-erythritol 2,4-cyclodiphosphate + 2 Reduced ferredoxin <=> 1-Hydroxy-2-methyl-2-butenyl 4-diphosphate + H2O + 2 Oxidized ferredoxin (R08689, EC 1.17.7.1). Catalysed by (E)-4-hydroxy-3-methylbut-2-enyl-diphosphate synthase: ispG (HPOK113_0641). Alternatively: 1-Hydroxy-2-methyl-2-butenyl 4-diphosphate + H2O + Oxidized flavodoxin <=> 2-C-Methyl-D-erythritol 2,4-cyclodiphosphate + Reduced flavodoxin (R10859, EC 1.17.7.3). Catalysed by (E)-4-hydroxy-3-methylbut-2-enyl-diphosphate synthase: ispG.
7) 1-Hydroxy-2-methyl-2-butenyl 4-diphosphate => Isopentenyl diphosphate. 1-Hydroxy-2-methyl-2-butenyl 4-diphosphate + 2 Reduced ferredoxin + 2 H+ <=> Isopentenyl diphosphate + 2 Oxidized ferredoxin + H2O (R05884, EC 1.17.7.4). Catalysed by 4-hydroxy-3-methylbut-2-en-1-yl diphosphate reductase: ispH (HPOK113_1015).
8) Isopentenyl diphosphate <=> Dimethylallyl diphosphate. Reaction R01123. No gene is listed for this step.

C10-C20 isoprenoid biosynthesis, bacteria (module M00364, partly present)
1) Dimethylallyl diphosphate + Isopentenyl diphosphate => Geranyl diphosphate. Dimethylallyl diphosphate + Isopentenyl diphosphate <=> Diphosphate + Geranyl diphosphate (R01658, EC 2.5.1.1). Catalysed by farnesyl diphosphate synthase: ispA (HPOK113_0936).
2) Geranyl diphosphate + Isopentenyl diphosphate => trans,trans-Farnesyl diphosphate. Geranyl diphosphate + Isopentenyl diphosphate <=> Diphosphate + trans,trans-Farnesyl diphosphate (R02003, EC 2.5.1.10). Catalysed by farnesyl diphosphate synthase: ispA.
3) trans,trans-Farnesyl diphosphate + Isopentenyl diphosphate => Geranylgeranyl diphosphate. Reaction R02061. No gene is listed for this step.

Further reactions
* Acetyl-CoA <=> Acetoacetyl-CoA. 2 Acetyl-CoA <=> CoA + Acetoacetyl-CoA (R00238, EC 2.3.1.9). Catalysed by acetyl-CoA C-acetyltransferase: thl (HPOK113_0702).
* trans-Anhydromevalonate 5-phosphate => Isopentenyl phosphate. trans-Anhydromevalonate 5-phosphate <=> Isopentenyl phosphate + CO2 (R12895, EC 4.1.1.126). Catalysed by flavin prenyltransferase: ubiD (HPOK113_1389).
* 1-Hydroxy-2-methyl-2-butenyl 4-diphosphate => Dimethylallyl diphosphate. Dimethylallyl diphosphate + 2 Oxidized ferredoxin + H2O <=> 1-Hydroxy-2-methyl-2-butenyl 4-diphosphate + 2 Reduced ferredoxin + 2 H+ (R08210, EC 1.17.7.4). Catalysed by 4-hydroxy-3-methylbut-2-en-1-yl diphosphate reductase: ispH.
* trans,trans-Farnesyl diphosphate => di-trans,poly-cis-Undecaprenyl diphosphate. trans,trans-Farnesyl diphosphate + 8 Isopentenyl diphosphate <=> di-trans,poly-cis-Undecaprenyl diphosphate + 8 Diphosphate (R06447, EC 2.5.1.31). Catalysed by undecaprenyl diphosphate synthase: HPOK113_1177.
* trans,trans-Farnesyl diphosphate => all-trans-Octaprenyl diphosphate. trans,trans-Farnesyl diphosphate + 5 Isopentenyl diphosphate <=> all-trans-Octaprenyl diphosphate + 5 Diphosphate (R09248, EC 2.5.1.90). Catalysed by octaprenyl-diphosphate synthase: ispB (HPOK113_0250).
